One subsystem of Path2Models BMID000000142299, a genome-scale metabolic model of Butyrivibrio fibrisolvens 16/4: 1 reaction and 1 gene.
The model assigns no subsystems; reactions are grouped by the KEGG pathway of their KEGG reaction, so a group may be only a fragment of its pathway. Arrows are two-way because the pipeline did not curate directions.

reaction | equation | compartment | EC | gene rule | PMID
(S)-3-hydroxyacyl-CoA:NAD+ oxidoreductase | H(+) + NADH(2-) + 3-oxoadipyl-CoA(5-) <-> 3-hydroxyadipyl-CoA + NAD(+) | intracellular | 1.1.1.157, 1.1.1.35 | CIY_01190 | -

Subsystem: Caprolactam degradation